Biosynthesis of secondary metabolites - Mycolicibacterium sarraceniae (part 2 of 3)
KEGG pathway msar01110
Organism: Mycolicibacterium sarraceniae (Prokaryotes > Bacteria > Actinomycetota > Mycolicibacterium)
Derived from the reference map by orthology, which does not show that the pathway is active here.

Glyoxylate cycle (module M00012, partly present)
4. Isocitrate <=> Glyoxylate. Isocitrate <=> Succinate + Glyoxylate (R00479, EC 4.1.3.1). Catalysed by isocitrate/methylisocitrate lyase: aceA_1 (MSAR_22650), aceA_2 (MSAR_38280).
5. Acetyl-CoA + Glyoxylate <=> (S)-Malate. (S)-Malate + CoA <=> Acetyl-CoA + H2O + Glyoxylate (R00472, EC 2.3.3.9). Catalysed by malate synthase: glcB (MSAR_39000).
6. (S)-Malate <=> Oxaloacetate. Reaction R00342. No gene is listed for this step.

Trehalose biosynthesis, D-glucose-1P => trehalose (module M00565, partly present)
1. D-Glucose 1-phosphate <=> ADP-glucose. ATP + D-Glucose 1-phosphate <=> Diphosphate + ADP-glucose (R00948, EC 2.7.7.27). Catalysed by glucose-1-phosphate adenylyltransferase: glgC (MSAR_28190).
2. ADP-glucose <=> Amylose. Reaction R02421. No gene is listed for this step.
3. Amylose <=> Starch (R02110, EC 2.4.1.18). Catalysed by 1,4-alpha-glucan branching enzyme: glgB (MSAR_30120); 1,4-alpha-glucan branching enzyme: MSAR_00420.
4. Starch <=> Maltodextrin. Starch + n H2O <=> (n+1) Maltodextrin (R11261, EC 3.2.1.68). Catalysed by isoamylase: glgX_1 (MSAR_17370), glgX_2 (MSAR_43570).
5. Maltodextrin <=> 1-alpha-D-[(1->4)-alpha-D-Glucosyl](n-1)-alpha-D-glucopyranoside (R01824, EC 5.4.99.15). Catalysed by (1->4)-alpha-D-glucan 1-alpha-D-glucosylmutase: treY (MSAR_43580).
6. 1-alpha-D-[(1->4)-alpha-D-Glucosyl](n-1)-alpha-D-glucopyranoside <=> alpha,alpha-Trehalose. 1-alpha-D-[(1->4)-alpha-D-Glucosyl](n-1)-alpha-D-glucopyranoside + H2O <=> alpha,alpha-Trehalose + Maltodextrin (R11256, EC 3.2.1.141). Catalysed by maltooligosyltrehalose trehalohydrolase: treZ (MSAR_43590).

Pantothenate biosynthesis, valine/L-aspartate => pantothenate (module M00119, partly present)
1. L-Valine <=> 3-Methyl-2-oxobutanoic acid. Reaction R01214 (ilvE, MSAR_48110), as in step 5 of module M00019.
2. 3-Methyl-2-oxobutanoic acid <=> 2-Dehydropantoate. 5,10-Methylenetetrahydrofolate + 3-Methyl-2-oxobutanoic acid + H2O <=> Tetrahydrofolate + 2-Dehydropantoate (R01226, EC 2.1.2.11). Catalysed by 3-methyl-2-oxobutanoate hydroxymethyltransferase: panB (MSAR_35440).
3. 2-Dehydropantoate <=> (R)-Pantoate. Reaction R02472. No gene is listed for this step.
4. New starting compound: L-Aspartate <=> beta-Alanine. L-Aspartate <=> beta-Alanine + CO2 (R00489, EC 4.1.1.11, 4.1.1.15). Catalysed by aspartate 1-decarboxylase: panD (MSAR_11350); glutamate decarboxylase: MSAR_06170.
5. (R)-Pantoate + beta-Alanine <=> Pantothenate. ATP + (R)-Pantoate + beta-Alanine <=> AMP + Diphosphate + Pantothenate (R02473, EC 6.3.2.1). Catalysed by pantoate--beta-alanine ligase: panC (MSAR_11360).

Phenylalanine biosynthesis, chorismate => phenylpyruvate => phenylalanine (module M00024, partly present)
1. Chorismate <=> Prephenate (R01715, EC 5.4.99.5). Catalysed by chorismate mutase: MSAR_07770, MSAR_39700.
2. Prephenate <=> Phenylpyruvate. Prephenate <=> Phenylpyruvate + H2O + CO2 (R01373, EC 4.2.1.51, 4.2.1.91). Catalysed by cyclohexadienyl dehydratase: pheC (MSAR_40480); prephenate dehydratase: pheA (MSAR_13950).
3. Phenylpyruvate <=> L-Phenylalanine. L-Phenylalanine + 2-Oxoglutarate <=> Phenylpyruvate + L-Glutamate (R00694, EC 2.6.1.9). Catalysed by histidinol-phosphate aminotransferase: pat, hisC.

Further reactions
* Obtusifoliol <=> 4alpha-Methyl-5alpha-ergosta-8,14,24(28)-trien-3beta-ol. Obtusifoliol + 3 [Reduced NADPH---hemoprotein reductase] + 3 Oxygen <=> 4alpha-Methyl-5alpha-ergosta-8,14,24(28)-trien-3beta-ol + Formate + 3 [Oxidized NADPH---hemoprotein reductase] + 4 H2O (R05731, EC 1.14.14.154). Catalysed by sterol 14alpha-demethylase: MSAR_10030.
* Lanosterol <=> 4,4-Dimethyl-5alpha-cholesta-8,14,24-trien-3beta-ol. Lanosterol + 3 [Reduced NADPH---hemoprotein reductase] + 3 Oxygen <=> 4,4-Dimethyl-5alpha-cholesta-8,14,24-trien-3beta-ol + Formate + 3 [Oxidized NADPH---hemoprotein reductase] + 4 H2O (R05640, EC 1.14.14.154). Catalysed by sterol 14alpha-demethylase: MSAR_10030.
* OPC8-CoA <=> trans-2-Enoyl-OPC8-CoA. OPC8-CoA + FAD <=> trans-2-Enoyl-OPC8-CoA + FADH2 (R07888, EC 1.3.3.6). Catalysed by acyl-CoA oxidase: MSAR_34410.
* 3-Oxo-OPC8-CoA <=> OPC6-CoA. OPC6-CoA + Acetyl-CoA <=> CoA + 3-Oxo-OPC8-CoA (R07891, EC 2.3.1.16). Catalysed by acetyl-CoA acyltransferase: MSAR_10710, fadA6 (MSAR_10870), ltp1 (MSAR_26310), MSAR_27280, MSAR_47240.
* OPC6-CoA <=> trans-2-Enoyl-OPC6-CoA. OPC6-CoA + FAD <=> trans-2-Enoyl-OPC6-CoA + FADH2 (R07892, EC 1.3.3.6). Catalysed by acyl-CoA oxidase: MSAR_34410.
* 3-Oxo-OPC6-CoA <=> OPC4-CoA. OPC4-CoA + Acetyl-CoA <=> CoA + 3-Oxo-OPC6-CoA (R07895, EC 2.3.1.16). Catalysed by acetyl-CoA acyltransferase: MSAR_10710, fadA6, ltp1, MSAR_27280, MSAR_47240.
* OPC4-CoA <=> trans-2-Enoyl-OPC4-CoA. OPC4-CoA + FAD <=> trans-2-Enoyl-OPC4-CoA + FADH2 (R07896, EC 1.3.3.6). Catalysed by acyl-CoA oxidase: MSAR_34410.
* 3-Oxo-OPC4-CoA <=> (+)-7-Isojasmonic acid CoA. (+)-7-Isojasmonic acid CoA + Acetyl-CoA <=> CoA + 3-Oxo-OPC4-CoA (R07899, EC 2.3.1.16). Catalysed by acetyl-CoA acyltransferase: MSAR_10710, fadA6, ltp1, MSAR_27280, MSAR_47240.
* Acetyl-CoA <=> Acetoacetyl-CoA. 2 Acetyl-CoA <=> CoA + Acetoacetyl-CoA (R00238, EC 2.3.1.16, 2.3.1.9). Catalysed by acetyl-CoA C-acetyltransferase: MSAR_07700, MSAR_08140, MSAR_08940, MSAR_09160, MSAR_09200, MSAR_10420, MSAR_19000, MSAR_26580, MSAR_30090, MSAR_31040, MSAR_38300, MSAR_39360, atoB (MSAR_47350); acetyl-CoA acyltransferase: MSAR_10710, fadA6, ltp1, MSAR_27280, MSAR_47240.
* 2-Phosphoglycolate <=> Glycolate. 2-Phosphoglycolate + H2O <=> Glycolate + Orthophosphate (R01334, EC 3.1.3.18). Catalysed by phosphoglycolate phosphatase: MSAR_35320.
* Glycolate + Oxygen <=> Glyoxylate + Hydrogen peroxide (R00475, EC 1.1.3.15). Catalysed by glycolate dehydrogenase FAD-linked subunit: MSAR_28740.
* Hydrogen peroxide <=> Oxygen. 2 Hydrogen peroxide <=> Oxygen + 2 H2O (R00009, EC 1.11.1.6). Catalysed by catalase: MSAR_12350.
* Glycine <=> L-Serine. 5,10-Methylenetetrahydrofolate + Glycine + H2O <=> Tetrahydrofolate + L-Serine (R00945, EC 2.1.2.1). Catalysed by glycine hydroxymethyltransferase: glyA (MSAR_26780).
* Glycine <=> Ammonia. Glycine + Tetrahydrofolate + NAD+ <=> 5,10-Methylenetetrahydrofolate + Ammonia + CO2 + NADH + H+ (R01221, EC 1.4.1.27). Catalysed by glycine cleavage system P protein (glycine dehydrogenase): gcvP (MSAR_38950); dihydrolipoyl dehydrogenase: lpdA (MSAR_22600); glycine cleavage system T protein (aminomethyltransferase): gcvT (MSAR_35720); glycine cleavage system H protein: gcvH (MSAR_38900).
* 2-Methoxy-6-all-trans-polyprenyl-1,4-benzoquinol <=> 5-Methoxy-2-methyl-3-(all-trans-polyprenyl)benzene-1,4-diol. S-Adenosyl-L-methionine + 2-Methoxy-6-all-trans-polyprenyl-1,4-benzoquinol <=> S-Adenosyl-L-homocysteine + 5-Methoxy-2-methyl-3-(all-trans-polyprenyl)benzene-1,4-diol (R09737, EC 2.1.1.201). Catalysed by demethylmenaquinone methyltransferase / 2-methoxy-6-polyprenyl-1,4-benzoquinol methylase: menG.
* 3,4-Dihydroxy-L-phenylalanine <=> 4,5-seco-Dopa. 3,4-Dihydroxy-L-phenylalanine + Oxygen <=> 4,5-seco-Dopa (R08836, EC 1.13.11.-). Catalysed by 4,5-DOPA dioxygenase extradiol: MSAR_00850.
* D-Fructose 6-phosphate <=> D-Mannose 6-phosphate. D-Mannose 6-phosphate <=> D-Fructose 6-phosphate (R00772, EC 5.3.1.8). Catalysed by mannose-6-phosphate isomerase: manA (MSAR_04180).
* D-Mannose 6-phosphate <=> D-Mannose 1-phosphate (R01818, EC 5.4.2.8). Catalysed by phosphomannomutase: manB (MSAR_04200), pmmB (MSAR_04820).
* D-Mannose 1-phosphate <=> GDP-mannose. GTP + D-Mannose 1-phosphate <=> Diphosphate + GDP-mannose (R00885, EC 2.7.7.13). Catalysed by mannose-1-phosphate guanylyltransferase: rmlA2 (MSAR_04270).
* Anthraniloyl-CoA <=> 2-Methylquinolin-4-ol. Anthraniloyl-CoA + 2 Malonyl-CoA <=> 2-Methylquinolin-4-ol + 3 CO2 + 3 CoA (R12049, EC 2.3.1.-). Catalysed by acyl carrier protein: MSAR_02670, acpM_1 (MSAR_16330), MSAR_19510, acpM_2 (MSAR_35180).
* Indoleglycerol phosphate <=> Indole. Indoleglycerol phosphate <=> Indole + D-Glyceraldehyde 3-phosphate (R02340, EC 4.2.1.20). Catalysed by tryptophan synthase alpha chain: trpA; tryptophan synthase beta chain: trpB.
* L-Methionine <=> S-Adenosyl-L-methionine. Orthophosphate + Diphosphate + S-Adenosyl-L-methionine <=> ATP + L-Methionine + H2O (R00177, EC 2.5.1.6). Catalysed by S-adenosylmethionine synthetase: metK (MSAR_44750).
* L-4-Hydroxyphenylglycine + L-Arginine + L-Serine <=> Nocardicin G. 5 ATP + 3 L-4-Hydroxyphenylglycine + L-Arginine + L-Serine + H2O <=> 5 AMP + 5 Diphosphate + Nocardicin G + L-4-Hydroxyphenylglycyl-L-arginine (R10880). Catalysed by MbtH protein: MSAR_19690.
* (S)-Hemiketal <=> (S)-DNPA. (S)-Hemiketal <=> (S)-DNPA + H2O (R09308, EC 4.2.1.-). Catalysed by dehydratase: MSAR_46940.
* Fe-coproporphyrin III <=> Heme. Fe-coproporphyrin III + 2 Hydrogen peroxide <=> Heme + 2 CO2 + 4 H2O (R11522, EC 1.3.98.5). Catalysed by hydrogen peroxide-dependent heme synthase: MSAR_33870.
* L-Arogenate <=> L-Phenylalanine. L-Arogenate <=> L-Phenylalanine + H2O + CO2 (R00691, EC 4.2.1.51, 4.2.1.91). Catalysed by cyclohexadienyl dehydratase: pheC; prephenate dehydratase: pheA.
* Lanosterol <=> 4,4-Dimethyl-5alpha-cholesta-8,14,24-trien-3beta-ol. Lanosterol + 6 Reduced ferredoxin + 6 H+ + 3 Oxygen <=> 4,4-Dimethyl-5alpha-cholesta-8,14,24-trien-3beta-ol + Formate + 6 Oxidized ferredoxin + 4 H2O (R12323, EC 1.14.15.36). Catalysed by sterol 14alpha-demethylase: MSAR_10030.
* Acyl-carrier protein + Malonyl-CoA <=> Malonyl-[acyl-carrier protein]. Malonyl-CoA + Acyl-carrier protein <=> CoA + Malonyl-[acyl-carrier protein] (R01626, EC 2.3.1.39). Catalysed by [acyl-carrier-protein] S-malonyltransferase: fabD (MSAR_35190).
* Links Long-chain acyl-[acyl-carrier protein] + Malonyl-[acyl-carrier protein] and Acyl-carrier protein + Long-chain 3-oxoacyl-[acyl-carrier protein]. Long-chain acyl-[acyl-carrier protein] + Malonyl-[acyl-carrier protein] <=> Long-chain 3-oxoacyl-[acyl-carrier protein] + CO2 + Acyl-carrier protein (R13258, EC 2.3.1.293). Catalysed by meromycolic acid 3-oxoacyl-[acyl-carrier protein] synthase I: MSAR_35170.
* Links Very-long-chain acyl-[acyl-carrier protein] + Malonyl-[acyl-carrier protein] and Acyl-carrier protein + Very-long-chain 3-oxoacyl-[acyl-carrier protein]. Very-long-chain acyl-[acyl-carrier protein] + Malonyl-[acyl-carrier protein] <=> Very-long-chain 3-oxoacyl-[acyl-carrier protein] + CO2 + Acyl-carrier protein (R13262, EC 2.3.1.293). Catalysed by meromycolic acid 3-oxoacyl-[acyl-carrier protein] synthase I: MSAR_35170.
* Ultra-long-chain mono-unsaturated acyl-[acyl-carrier protein] + Malonyl-[acyl-carrier protein] <=> Ultra-long-chain mono-unsaturated 3-oxo-fatty acyl-[acyl-carrier protein]. Ultra-long-chain mono-unsaturated acyl-[acyl-carrier protein] + Malonyl-[acyl-carrier protein] <=> Ultra-long-chain mono-unsaturated 3-oxo-fatty acyl-[acyl-carrier protein] + CO2 + Acyl-carrier protein (R13266, EC 2.3.1.293). Catalysed by meromycolic acid 3-oxoacyl-[acyl-carrier protein] synthase I: MSAR_35170.
* Ultra-long-chain mono-unsaturated 3-oxo-fatty acyl-[acyl-carrier protein] <=> Ultra-long-chain mono-unsaturated (3R)-3-hydroxyacyl-[acyl-carrier protein]. Ultra-long-chain mono-unsaturated (3R)-3-hydroxyacyl-[acyl-carrier protein] + NADP+ <=> Ultra-long-chain mono-unsaturated 3-oxo-fatty acyl-[acyl-carrier protein] + NADPH + H+ (R13267, EC 1.1.1.-). Catalysed by meromycolic acid 3-oxoacyl-[acyl-carrier protein] reductase: fabG_4 (MSAR_43950).
* Ultra-long-chain mono-unsaturated (3R)-3-hydroxyacyl-[acyl-carrier protein] <=> Ultra-long-chain mono-unsaturated trans-2-enoyl-[acyl-carrier protein]. Ultra-long-chain mono-unsaturated (3R)-3-hydroxyacyl-[acyl-carrier protein] <=> Ultra-long-chain mono-unsaturated trans-2-enoyl-[acyl-carrier protein] + H2O (R13268, EC 4.2.1.-). Catalysed by meromycolic acid (3R)-3-hydroxyacyl-[acyl-carrier protein] dehydratase HadB: MSAR_24520; meromycolic acid (3R)-3-hydroxyacyl-[acyl-carrier protein] dehydratase HadAB: MSAR_14790.
* Ultra-long-chain mono-unsaturated trans-2-enoyl-[acyl-carrier protein] <=> Ultra-long-chain mono-unsaturated acyl-[acyl-carrier protein]. Ultra-long-chain mono-unsaturated acyl-[acyl-carrier protein] + NAD+ <=> Ultra-long-chain mono-unsaturated trans-2-enoyl-[acyl-carrier protein] + NADH + H+ (R13269, EC 1.3.1.118). Catalysed by meromycolic acid enoyl-[acyl-carrier protein] reductase: inhA (MSAR_43940).
* Ultra-long-chain di-unsaturated acyl-[acyl-carrier protein] + Malonyl-[acyl-carrier protein] <=> Ultra-long-chain di-unsaturated 3-oxo-fatty acyl-[acyl-carrier protein]. Ultra-long-chain di-unsaturated acyl-[acyl-carrier protein] + Malonyl-[acyl-carrier protein] <=> Ultra-long-chain di-unsaturated 3-oxo-fatty acyl-[acyl-carrier protein] + CO2 + Acyl-carrier protein (R13270, EC 2.3.1.294). Catalysed by meromycolic acid 3-oxoacyl-[acyl-carrier protein] synthase II: MSAR_35160.
* Ultra-long-chain di-unsaturated 3-oxo-fatty acyl-[acyl-carrier protein] <=> Ultra-long-chain di-unsaturated (3R)-3-hydroxyacyl-[acyl-carrier protein]. Ultra-long-chain di-unsaturated (3R)-3-hydroxyacyl-[acyl-carrier protein] + NADP+ <=> Ultra-long-chain di-unsaturated 3-oxo-fatty acyl-[acyl-carrier protein] + NADPH + H+ (R13271, EC 1.1.1.-). Catalysed by meromycolic acid 3-oxoacyl-[acyl-carrier protein] reductase: fabG_4.
* Ultra-long-chain di-unsaturated (3R)-3-hydroxyacyl-[acyl-carrier protein] <=> Ultra-long-chain di-unsaturated trans-2-enoyl-[acyl-carrier protein]. Ultra-long-chain di-unsaturated (3R)-3-hydroxyacyl-[acyl-carrier protein] <=> Ultra-long-chain di-unsaturated trans-2-enoyl-[acyl-carrier protein] + H2O (R13272, EC 4.2.1.-). Catalysed by meromycolic acid (3R)-3-hydroxyacyl-[acyl-carrier protein] dehydratase HadB: MSAR_24520; meromycolic acid (3R)-3-hydroxyacyl-[acyl-carrier protein] dehydratase HadC: MSAR_24530; meromycolic acid (3R)-3-hydroxyacyl-[acyl-carrier protein] dehydratase HadD: MSAR_23150.
* Ultra-long-chain di-unsaturated trans-2-enoyl-[acyl-carrier protein] <=> Ultra-long-chain di-unsaturated acyl-[acyl-carrier protein]. Ultra-long-chain di-unsaturated acyl-[acyl-carrier protein] + NAD+ <=> Ultra-long-chain di-unsaturated trans-2-enoyl-[acyl-carrier protein] + NADH + H+ (R13273, EC 1.3.1.118). Catalysed by meromycolic acid enoyl-[acyl-carrier protein] reductase: inhA.
* Acetyl-CoA <=> Malonyl-CoA. ATP + Acetyl-CoA + HCO3- <=> ADP + Orthophosphate + Malonyl-CoA (R00742, EC 6.4.1.2). Catalysed by acetyl-CoA carboxylase carboxyl transferase subunit alpha: MSAR_09080; acetyl-CoA carboxylase biotin carboxyl carrier protein: MSAR_03660; acetyl-CoA/propionyl-CoA/long-chain acyl-CoA carboxylase, biotin carboxylase, biotin carboxyl carrier protein: MSAR_04470; acetyl-CoA/propionyl-CoA carboxylase carboxyl transferase subunit: accD6 (MSAR_35150).
* Acetaldehyde <=> Acetate. Acetaldehyde + NAD+ + H2O <=> Acetate + NADH + H+ (R00710, EC 1.2.1.3). Catalysed by aldehyde dehydrogenase (NAD+): MSAR_09990, MSAR_17670, MSAR_18700, MSAR_31020, MSAR_38490.
* Acetate <=> Acetyl-CoA. ATP + Acetate + CoA <=> AMP + Diphosphate + Acetyl-CoA (R00235, EC 6.2.1.1). Catalysed by acetyl-CoA synthetase: MSAR_11810.
* Propanoyl-CoA + Acetyl-CoA <=> 2-Methylacetoacetyl-CoA. Propanoyl-CoA + Acetyl-CoA <=> CoA + 2-Methylacetoacetyl-CoA (R00927, EC 2.3.1.16). Catalysed by acetyl-CoA acyltransferase: MSAR_10710, fadA6, ltp1, MSAR_27280, MSAR_47240.
* Acetaldehyde <=> Acetate. Acetaldehyde + NADP+ + H2O <=> Acetate + NADPH + H+ (R00711, EC 1.2.1.-). Catalysed by aldehyde dehydrogenase: MSAR_22560.
* Malonyl-CoA <=> Dodecanoyl-[acyl-carrier protein]. Malonyl-CoA + Acetyl-CoA <=> Dodecanoyl-[acyl-carrier protein] (R11671). Catalysed by 3-oxoacyl-[acyl-carrier protein] reductase: MSAR_07140, MSAR_08440, MSAR_08480, fabG_1 (MSAR_09210), MSAR_12160, MSAR_18040, MSAR_18850, fabG4 (MSAR_18990), MSAR_26970, MSAR_41400; [acyl-carrier-protein] S-malonyltransferase: fabD.
* Pyruvate <=> Phosphoenolpyruvate. ATP + Pyruvate <=> ADP + Phosphoenolpyruvate (R00200, EC 2.7.1.40). Catalysed by pyruvate kinase: pyk (MSAR_43180).
* Pyruvate <=> Acetyl-CoA. Pyruvate + CoA + NAD+ <=> Acetyl-CoA + CO2 + NADH + H+ (R00209, EC 1.2.1.104). Catalysed by pyruvate dehydrogenase E1 component: aceE (MSAR_35210); dihydrolipoyl dehydrogenase: lpdA; pyruvate dehydrogenase E2 component (dihydrolipoyllysine-residue acetyltransferase): MSAR_35670.
* Pyruvate <=> Acetyl-CoA. 2 Reduced ferredoxin + Acetyl-CoA + CO2 + 2 H+ <=> 2 Oxidized ferredoxin + Pyruvate + CoA (R01196, EC 1.2.7.11). Catalysed by 2-oxoglutarate/2-oxoacid ferredoxin oxidoreductase subunit alpha: MSAR_46570; 2-oxoglutarate/2-oxoacid ferredoxin oxidoreductase subunit beta: orB (MSAR_46560).
* Oxaloacetate <=> Phosphoenolpyruvate. GTP + Oxaloacetate <=> GDP + Phosphoenolpyruvate + CO2 (R00431, EC 4.1.1.32). Catalysed by phosphoenolpyruvate carboxykinase (GTP): pckG (MSAR_18400).
* Oxaloacetate <=> Phosphoenolpyruvate. ITP + Oxaloacetate <=> IDP + Phosphoenolpyruvate + CO2 (R00726, EC 4.1.1.32). Catalysed by phosphoenolpyruvate carboxykinase (GTP): pckG.
* Sinapyl alcohol <=> Syringyl lignin (R03919, EC 1.11.1.21). Catalysed by catalase-peroxidase: katG1 (MSAR_40300).
* Dopamine <=> 3,4-Dihydroxyphenylacetaldehyde. Dopamine + H2O + Oxygen <=> 3,4-Dihydroxyphenylacetaldehyde + Ammonia + Hydrogen peroxide (R04300, EC 1.4.3.21, 1.4.3.4). Catalysed by monoamine oxidase: MSAR_02570, MSAR_12820; primary-amine oxidase: MSAR_31740.
* L-Tyrosine <=> 3-(4-Hydroxyphenyl)pyruvate. L-Tyrosine + 2-Oxoglutarate <=> 3-(4-Hydroxyphenyl)pyruvate + L-Glutamate (R00734, EC 2.6.1.9). Catalysed by histidinol-phosphate aminotransferase: pat, hisC.
* Coniferyl alcohol <=> Guaiacyl lignin (R02596, EC 1.11.1.21). Catalysed by catalase-peroxidase: katG1.
* 4-Coumaryl alcohol <=> p-Hydroxyphenyl lignin (R04007, EC 1.11.1.21). Catalysed by catalase-peroxidase: katG1.
* Isopentenyl diphosphate + Geranyl diphosphate <=> 2-cis,6-trans-Farnesyl diphosphate. Geranyl diphosphate + Isopentenyl diphosphate <=> 2-cis,6-trans-Farnesyl diphosphate + Diphosphate (R08528, EC 2.5.1.68). Catalysed by short-chain Z-isoprenyl diphosphate synthase: MSAR_26730.
* 2-cis,6-trans-Farnesyl diphosphate <=> trans,octacis-Decaprenyl diphosphate. 2-cis,6-trans-Farnesyl diphosphate + 7 Isopentenyl diphosphate <=> trans,octacis-Decaprenyl diphosphate + 7 Diphosphate (R09244, EC 2.5.1.86). Catalysed by trans,polycis-decaprenyl diphosphate synthase: uppS (MSAR_45800).
* Dimethylallyl diphosphate <=> tRNA containing 6-isopentenyladenosine. Dimethylallyl diphosphate + tRNA adenine <=> Diphosphate + tRNA containing 6-isopentenyladenosine (R01122, EC 2.5.1.75). Catalysed by tRNA dimethylallyltransferase: miaA (MSAR_33300).
* Dimethylallyl diphosphate <=> 1-Hydroxy-2-methyl-2-butenyl 4-diphosphate. Dimethylallyl diphosphate + 2 Oxidized ferredoxin + H2O <=> 1-Hydroxy-2-methyl-2-butenyl 4-diphosphate + 2 Reduced ferredoxin + 2 H+ (R08210, EC 1.17.7.4). Catalysed by 4-hydroxy-3-methylbut-2-en-1-yl diphosphate reductase: ispH.
* 2,3-Dihydroxybenzoate <=> Enterochelin. 6 ATP + 3 2,3-Dihydroxybenzoate + 3 L-Serine <=> Enterochelin + 6 AMP + 6 Diphosphate (R07644, EC 6.3.2.14). Catalysed by enterobactin synthetase component D / holo-[acyl-carrier protein] synthase: MSAR_32550.
* Isochorismate <=> Salicylate. Isochorismate <=> Salicylate + Pyruvate (R06602, EC 4.2.99.21). Catalysed by salicylate synthetase: MSAR_19630.
* L-Valine <=> 3-Methyl-2-oxobutanoic acid. L-Valine + Pyruvate <=> 3-Methyl-2-oxobutanoic acid + L-Alanine (R01215, EC 2.6.1.66). Catalysed by alanine-synthesizing transaminase: MSAR_02650, MSAR_20610.
* 2-Oxoglutarate <=> Succinyl-CoA. 2 Reduced ferredoxin + Succinyl-CoA + CO2 + 2 H+ <=> 2 Oxidized ferredoxin + 2-Oxoglutarate + CoA (R01197, EC 1.2.7.11, 1.2.7.3). Catalysed by 2-oxoglutarate/2-oxoacid ferredoxin oxidoreductase subunit alpha: MSAR_46570; 2-oxoglutarate/2-oxoacid ferredoxin oxidoreductase subunit beta: orB.
* 2-Oxoglutarate <=> Succinyl-CoA. 2-Oxoglutarate + CoA + NAD+ <=> Succinyl-CoA + CO2 + NADH + H+ (R08549, EC 1.2.1.105). Catalysed by dihydrolipoyl dehydrogenase: lpdA; multifunctional 2-oxoglutarate metabolism enzyme: kgd (MSAR_28480).
* L-Glutamate <=> 2-Oxoglutarate. 2 L-Glutamate + NADP+ <=> L-Glutamine + 2-Oxoglutarate + NADPH + H+ (R00114, EC 1.4.1.13). Catalysed by glutamate synthase (NADPH) large chain: MSAR_14200, MSAR_43200; glutamate synthase (NADPH) small chain: gltD (MSAR_14190), MSAR_43190.
* L-Glutamate <=> L-Glutamyl 5-phosphate. ATP + L-Glutamate <=> ADP + L-Glutamyl 5-phosphate (R00239, EC 2.7.2.11). Catalysed by glutamate 5-kinase: proB (MSAR_46410).
* L-Glutamate <=> N-Acetyl-L-glutamate. Acetyl-CoA + L-Glutamate <=> CoA + N-Acetyl-L-glutamate (R00259, EC 2.3.1.1). Catalysed by amino-acid N-acetyltransferase: MSAR_33060; glutamate N-acetyltransferase / amino-acid N-acetyltransferase: argJ (MSAR_37670); N-acetylglutamate synthase: MSAR_21990.
* N-Acetyl-L-glutamate <=> N-Acetyl-L-glutamate 5-phosphate. ATP + N-Acetyl-L-glutamate <=> ADP + N-Acetyl-L-glutamate 5-phosphate (R02649, EC 2.7.2.8). Catalysed by acetylglutamate kinase: argB (MSAR_37680).
* Uroporphyrinogen I <=> Coproporphyrinogen I. Uroporphyrinogen I <=> Coproporphyrinogen I + 4 CO2 (R04972, EC 4.1.1.37). Catalysed by uroporphyrinogen decarboxylase: hemE.
* Coproporphyrinogen III <=> Coproporphyrin III. Coproporphyrinogen III + 3 Oxygen <=> Coproporphyrin III + 3 Hydrogen peroxide (R04178, EC 1.3.3.15). Catalysed by protoporphyrinogen/coproporphyrinogen III oxidase: hemG.
* Protoporphyrin <=> Magnesium protoporphyrin. ATP + Protoporphyrin + Magnesium cation + H2O <=> ADP + Orthophosphate + Magnesium protoporphyrin + 2 H+ (R03877, EC 6.6.1.1). Catalysed by magnesium chelatase subunit D: MSAR_32280; magnesium chelatase subunit I: MSAR_07590.
* Heme <=> Heme O. Heme + H2O + trans,trans-Farnesyl diphosphate <=> Heme O + Diphosphate (R07411, EC 2.5.1.141). Catalysed by heme o synthase: ctaB (MSAR_44210).
* Heme O <=> Heme A. Heme O + H2O + 2 Acceptor <=> Heme A + 2 Reduced acceptor (R07412, EC 1.17.99.9). Catalysed by heme a synthase: MSAR_44180.
* Heme <=> Biliverdin-IX-delta. Heme + 3 Reduced acceptor + 3 Oxygen <=> Biliverdin-IX-delta + CO + Fe2+ + 3 Acceptor + 3 H2O (R11816, EC 1.14.99.58). Catalysed by heme oxygenase (biliverdin-IX-beta and delta-forming): MSAR_17050.
* 3-Phospho-D-glycerate <=> 3-Phospho-D-glyceroyl phosphate. ATP + 3-Phospho-D-glycerate <=> ADP + 3-Phospho-D-glyceroyl phosphate (R01512, EC 2.7.2.3). Catalysed by phosphoglycerate kinase: pgk (MSAR_44330).
* 3-Phospho-D-glycerate <=> 3-Phosphonooxypyruvate. 3-Phospho-D-glycerate + NAD+ <=> 3-Phosphonooxypyruvate + NADH + H+ (R01513, EC 1.1.1.95). Catalysed by D-3-phosphoglycerate dehydrogenase / 2-oxoglutarate reductase: MSAR_00010, serA_2 (MSAR_48740).
* L-Serine <=> Pyruvate. L-Serine <=> Pyruvate + Ammonia (R00220, EC 4.3.1.19). Catalysed by threonine dehydratase: ilvA (MSAR_43610).
* L-Serine <=> O-Phospho-L-serine. O-Phospho-L-serine + H2O <=> L-Serine + Orthophosphate (R00582, EC 3.1.3.3). Catalysed by phosphoserine phosphatase: serB (MSAR_00550).
* O-Phospho-L-serine <=> 3-Phosphonooxypyruvate. O-Phospho-L-serine + 2-Oxoglutarate <=> 3-Phosphonooxypyruvate + L-Glutamate (R04173, EC 2.6.1.52). Catalysed by phosphoserine aminotransferase: serC (MSAR_08660).
* L-Serine <=> L-Cysteine. L-Serine + Hydrogen sulfide <=> L-Cysteine + H2O (R00891, EC 4.2.1.22). Catalysed by cystathionine beta-synthase: MSAR_26610.
* L-Serine <=> L-Cystathionine. L-Serine + L-Homocysteine <=> L-Cystathionine + H2O (R01290, EC 4.2.1.22). Catalysed by cystathionine beta-synthase: MSAR_26610.
* L-Cystathionine <=> L-Cysteine. L-Cystathionine + H2O <=> L-Cysteine + Ammonia + 2-Oxobutanoate (R01001, EC 4.4.1.1). Catalysed by cystathionine gamma-lyase: MSAR_48570.
* L-Homocysteine <=> L-Methionine. 5-Methyltetrahydrofolate + L-Homocysteine <=> Tetrahydrofolate + L-Methionine (R00946, EC 2.1.1.13). Catalysed by 5-methyltetrahydrofolate--homocysteine methyltransferase: MSAR_42610.
* 2-(2'-Methylthio)ethylmalic acid <=> 3-(2'-Methylthio)ethylmalic acid (R08620, EC 4.2.1.170). Catalysed by 3-isopropylmalate/(R)-2-methylmalate dehydratase large subunit: leuC.
* 2-Oxo-5-methylthiopentanoic acid <=> Homomethionine. 2-Oxo-5-methylthiopentanoic acid + L-Amino acid <=> Homomethionine + 2-Oxo acid (R08622, EC 2.6.1.-). Catalysed by branched-chain amino acid aminotransferase: ilvE, MSAR_48110.
* L-Homocysteine <=> L-Methionine. 5-Methyltetrahydropteroyltri-L-glutamate + L-Homocysteine <=> Tetrahydropteroyltri-L-glutamate + L-Methionine (R04405, EC 2.1.1.14). Catalysed by 5-methyltetrahydropteroyltriglutamate--homocysteine methyltransferase: metE (MSAR_05350).
* D-Glycerate <=> 2-Phospho-D-glycerate. D-Glycerate + ATP <=> 2-Phospho-D-glycerate + ADP (R08572, EC 2.7.1.165). Catalysed by glycerate 2-kinase: MSAR_35780.
* 2-Phospho-D-glycerate <=> Phosphoenolpyruvate. 2-Phospho-D-glycerate <=> Phosphoenolpyruvate + H2O (R00658, EC 4.2.1.11). Catalysed by enolase 1/2/3: eno (MSAR_06660).
* 2-Phospho-D-glycerate <=> 3-Phospho-D-glycerate (R01518, EC 5.4.2.11). Catalysed by 2,3-bisphosphoglycerate-dependent phosphoglycerate mutase: gpmA (MSAR_22950).
* Ammonia <=> L-Glutamine. L-Glutamine + H2O <=> L-Glutamate + Ammonia (R00256, EC 3.5.1.2, 6.3.5.5). Catalysed by carbamoyl-phosphate synthase large subunit: carB; carbamoyl-phosphate synthase small subunit: carA; phosphoribosylformylglycinamidine synthase subunit PurQ / glutaminase: purQ (MSAR_09740).
* L-Proline <=> (S)-1-Pyrroline-5-carboxylate. L-Proline + NAD+ <=> (S)-1-Pyrroline-5-carboxylate + NADH + H+ (R01248, EC 1.5.1.2). Catalysed by pyrroline-5-carboxylate reductase: proC (MSAR_23110).
* L-Proline <=> (S)-1-Pyrroline-5-carboxylate. L-Proline + NADP+ <=> (S)-1-Pyrroline-5-carboxylate + NADPH + H+ (R01251, EC 1.5.1.2). Catalysed by pyrroline-5-carboxylate reductase: proC.
* L-Proline <=> (S)-1-Pyrroline-5-carboxylate. L-Proline + Quinone <=> (S)-1-Pyrroline-5-carboxylate + Hydroquinone (R01253, EC 1.5.5.2). Catalysed by proline dehydrogenase: MSAR_27870.
* ATP + Glycerol <=> ADP + sn-Glycerol 3-phosphate (R00847, EC 2.7.1.30). Catalysed by glycerol kinase: glpK (MSAR_12210), MSAR_39950.
* Links sn-Glycerol 3-phosphate and Glycerol. sn-Glycerol 3-phosphate + H2O <=> Glycerol + Orthophosphate (R00841, EC 3.1.3.21). Catalysed by glycerol-1-phosphatase: MSAR_37820.
* Links 1-Acylglycerol and Glycerol. 1-Acylglycerol + H2O <=> Glycerol + Fatty acid (R01351, EC 3.1.1.23). Catalysed by acylglycerol lipase: MSAR_17990.
* Links D-Glyceraldehyde and D-Glycerate. D-Glyceraldehyde + NAD+ + H2O <=> D-Glycerate + NADH + H+ (R01752, EC 1.2.1.3). Catalysed by aldehyde dehydrogenase (NAD+): MSAR_09990, MSAR_17670, MSAR_18700, MSAR_31020, MSAR_38490.
* CDP-diacylglycerol <=> Phosphatidylserine. CDP-diacylglycerol + L-Serine <=> CMP + Phosphatidylserine (R01800, EC 2.7.8.8). Catalysed by CDP-diacylglycerol---serine O-phosphatidyltransferase: pssA (MSAR_22160).
* Phosphatidylserine <=> Phosphatidylethanolamine. Phosphatidylserine <=> Phosphatidylethanolamine + CO2 (R02055, EC 4.1.1.65). Catalysed by phosphatidylserine decarboxylase: psd (MSAR_22170).
* Phosphatidate <=> CDP-diacylglycerol. CTP + Phosphatidate <=> Diphosphate + CDP-diacylglycerol (R01799, EC 2.7.7.41). Catalysed by phosphatidate cytidylyltransferase: cdsA (MSAR_31800).
* Phosphatidate <=> 1-Acyl-sn-glycerol 3-phosphate. Phosphatidate + CoA <=> 1-Acyl-sn-glycerol 3-phosphate + Acyl-CoA (R02241, EC 2.3.1.51). Catalysed by 1-acyl-sn-glycerol-3-phosphate acyltransferase: MSAR_36050.
* 1,2-Diacyl-sn-glycerol <=> Phosphatidate. ATP + 1,2-Diacyl-sn-glycerol <=> ADP + Phosphatidate (R02240, EC 2.7.1.107). Catalysed by diacylglycerol kinase (ATP): MSAR_35110.
* Links Triacylglycerol and 1,2-Diacyl-sn-glycerol. Triacylglycerol + CoA <=> 1,2-Diacyl-sn-glycerol + Acyl-CoA (R02251, EC 2.3.1.20). Catalysed by wax synthase / diacylglycerol O-acyltransferase: MSAR_03810, MSAR_12880, MSAR_18570, MSAR_35450, MSAR_47120; diacylglycerol O-acyltransferase / trehalose O-mycolyltransferase / mycolyltransferase Ag85: fbpB_1 (MSAR_02250), fbpB_2 (MSAR_13700), MSAR_13710, MSAR_14460, MSAR_39420.
* ADP <=> ATP. ATP + NDP <=> ADP + Nucleoside triphosphate (R00331, EC 2.7.4.6). Catalysed by nucleoside-diphosphate kinase: ndk (MSAR_46460).
* L-Ornithine <=> L-Glutamate 5-semialdehyde. L-Ornithine + 2-Oxoglutarate <=> L-Glutamate 5-semialdehyde + L-Glutamate (R00667, EC 2.6.1.13). Catalysed by ornithine--oxo-acid transaminase: rocD (MSAR_25480).
* L-Glutamate 5-semialdehyde <=> L-Glutamyl 5-phosphate. L-Glutamate 5-semialdehyde + Orthophosphate + NADP+ <=> L-Glutamyl 5-phosphate + NADPH + H+ (R03313, EC 1.2.1.41). Catalysed by glutamate-5-semialdehyde dehydrogenase: proA (MSAR_46310).
* N-Acetyl-L-glutamate 5-semialdehyde <=> N-Acetyl-L-glutamate 5-phosphate. N-Acetyl-L-glutamate 5-semialdehyde + Orthophosphate + NADP+ <=> N-Acetyl-L-glutamate 5-phosphate + NADPH + H+ (R03443, EC 1.2.1.38). Catalysed by N-acetyl-gamma-glutamyl-phosphate reductase: argC (MSAR_37660).
* N-Methylputrescine <=> 1-Methylpyrrolinium. N-Methylputrescine + Oxygen + H+ <=> 1-Methylpyrrolinium + Hydrogen peroxide + Ammonia (R04027, EC 1.4.3.21). Catalysed by primary-amine oxidase: MSAR_31740.
* sn-Glycerol 3-phosphate <=> Glycerone phosphate. sn-Glycerol 3-phosphate + NAD+ <=> Glycerone phosphate + NADH + H+ (R00842, EC 1.1.1.94). Catalysed by glycerol-3-phosphate dehydrogenase (NAD(P)+): gpsA2 (MSAR_23870), gpsA (MSAR_48580).
* sn-Glycerol 3-phosphate <=> Glycerone phosphate. sn-Glycerol 3-phosphate + NADP+ <=> Glycerone phosphate + NADPH + H+ (R00844, EC 1.1.1.94). Catalysed by glycerol-3-phosphate dehydrogenase (NAD(P)+): gpsA2, gpsA.
* sn-Glycerol 3-phosphate <=> Glycerone phosphate. sn-Glycerol 3-phosphate + FAD <=> Glycerone phosphate + FADH2 (R00848, EC 1.1.5.3). Catalysed by glycerol-3-phosphate dehydrogenase: glpD2 (MSAR_04740), glpD1 (MSAR_35140), MSAR_39960.
